One subsystem of Lactobacillus hilgardii DSM 20176 = ATCC 8290 (Tjmoutinho/Lactobacillus), a genome-scale metabolic model of Lentilactobacillus hilgardii DSM 20176 = ATCC 8290: 7 reactions and 9 genes.
The model file names no subsystems; reactions are grouped by the subsystem or pathway that their identifiers have in BiGG, VMH, KEGG or MetaCyc, so a group may be only a fragment of its pathway.

- Pyruvate + D-methylmalonyl-CoA ⇌ Oxaloacetate + Propionyl-CoA in the cytosol. (S)-2-Methyl-3-oxopropanoyl-CoA:pyruvate carboxyltransferase (EC 2.1.3.1), encoded by 1423757_._3_._peg_._2419.
- Pyruvate + Malonyl-CoA ⇌ Acetyl-CoA + Oxaloacetate in the cytosol. Malonyl-CoA:pyruvate carboxytransferase (EC 2.1.3.1), encoded by 1423757_._3_._peg_._2419.
- Phosphate + Propionyl-CoA ⇌ CoA + Propionyl phosphate in the cytosol. propanoyl-CoA:phosphate propanoyltransferase (EC 2.3.1.-, 2.3.1.222, 2.3.1.8), encoded by 1423757_._3_._peg_._647.
- ATP + Propionate ⇌ ADP + Propionyl phosphate in the cytosol. ATP:propanoate phosphotransferase (EC 2.7.2.1, 2.7.2.15), encoded by 1423757_._3_._peg_._321 or 1423757_._3_._peg_._793.
- NADP + CoA + 3-Oxopropanoate ⇌ NADPH + H+ + Malonyl-CoA in the cytosol. 3-oxopropanoate:NADP+ oxidoreductase (CoA-malonylating) (EC 1.2.1.-, 1.2.1.18, 1.2.1.75), encoded by 1423757_._3_._peg_._1552.
- NADH + H+ + Propanal ⇌ NAD + Optal in the cytosol. Propane-1,3-diol:NAD+ 1-oxidoreductase (EC 1.1.1.1, 1.1.1.202), encoded by 1423757_._3_._peg_._1476.
- NAD + 2-Hydroxybutyrate ⇌ NADH + H+ + 2-Oxobutyrate in the cytosol. 2-Hydroxybutyrate:NAD+ oxidoreductase (EC 1.1.1.27), encoded by 1423757_._3_._peg_._1143 or 1423757_._3_._peg_._1232 or 1423757_._3_._peg_._391.

Genes: 1423757_._3_._peg_._2419, 1423757_._3_._peg_._1552, 1423757_._3_._peg_._647, 1423757_._3_._peg_._321, 1423757_._3_._peg_._793, 1423757_._3_._peg_._1476, 1423757_._3_._peg_._1143, 1423757_._3_._peg_._1232, 1423757_._3_._peg_._391

Subsystem: Propanoate metabolism